One subsystem of mitocore_v1.01 (Rmayana/frontier-research-harness), a genome-scale metabolic model of an organism or community that the file does not name: 3 reactions.
The model file names no subsystems; reactions are grouped by the subsystem or pathway that their identifiers have in BiGG, VMH, KEGG or MetaCyc, so a group may be only a fragment of its pathway.

reaction | equation | compartment | EC | gene rule | PMID
methionine adenosyltransferase | H2O + ATP + L-Methionine → Orthophosphate + S-Adenosyl-L-methionine + Diphosphate | cytosol | 2.5.1.6 | - | -
cystathionine beta-synthase | Homocysteine + L-Serine ⇌ H2O + L-Cystathionine | cytosol | 4.2.1.22 | - | -
cystathionine gamma-lyase | H2O + L-Cystathionine → Ammonia + 2-Oxobutanoate + L-Cysteine | cytosol | 4.4.1.1 | - | -

Subsystem: Methionine Metabolism